A KEGG organism pathway
Organism: Capricornis sumatraensis (Sumatran serow) (Eukaryotes > Animals > Mammals > Artiodactyla) (part 12 of 13)
The steps and any description are KEGG's general ones. This genome's genes are matched to them by orthology.

Further reactions:
  Prostaglandin F2alpha <=> Prostaglandin E2. Prostaglandin F2alpha + NADP+ <=> Prostaglandin E2 + NADPH + H+ (R02581, EC 1.1.1.184, 1.1.1.189). Catalysed by carbonyl reductase 1: 138078874; carbonyl reductase 2: 138083993; carbonyl reductase 3: 138079994.
  Prostaglandin E2 <=> Prostaglandin H2. Prostaglandin H2 <=> Prostaglandin E2 (R02265, EC 5.3.99.3). Catalysed by microsomal prostaglandin-E synthase 2: PTGES2 (138084203); microsomal prostaglandin-E synthase 1: PTGES (138088364); cytosolic prostaglandin-E synthase: PTGES3 (138077585).
  N-Trimethyl-2-aminoethylphosphonate <=> CMP-N-trimethyl-2-aminoethylphosphonate. CTP + N-Trimethyl-2-aminoethylphosphonate <=> Diphosphate + CMP-N-trimethyl-2-aminoethylphosphonate (R02590, EC 2.7.7.15). Catalysed by choline-phosphate cytidylyltransferase: PCYT1B, PCYT1A.
  CMP-N-trimethyl-2-aminoethylphosphonate <=> Diacylglyceryl-N-trimethyl-2-aminoethylphosphonate. CMP-N-trimethyl-2-aminoethylphosphonate + 1,2-Diacyl-sn-glycerol <=> CMP + Diacylglyceryl-N-trimethyl-2-aminoethylphosphonate (R04922, EC 2.7.8.2). Catalysed by diacylglycerol cholinephosphotransferase: CHPT1; choline/ethanolamine phosphotransferase: CEPT1.
  beta-D-Fructose 2,6-bisphosphate <=> beta-D-Fructose 6-phosphate. beta-D-Fructose 2,6-bisphosphate + H2O <=> beta-D-Fructose 6-phosphate + Orthophosphate (R02731, EC 3.1.3.46). Catalysed by 6-phosphofructo-2-kinase / fructose-2,6-biphosphatase 3: PFKFB3 (138091388); fructose-2,6-bisphosphatase: TIGAR (138079103).
  beta-D-Fructose 6-phosphate <=> alpha-D-Glucose 6-phosphate. alpha-D-Glucose 6-phosphate <=> beta-D-Fructose 6-phosphate (R02740, EC 5.3.1.9). Catalysed by glucose-6-phosphate isomerase: GPI.
  2-Deoxy-D-ribose 1-phosphate <=> 2-Deoxy-D-ribose 5-phosphate (R02749, EC 5.4.2.7). Catalysed by phosphoglucomutase / phosphopentomutase: PGM2.
  2-Deoxy-D-ribose 5-phosphate <=> D-Glyceraldehyde 3-phosphate. 2-Deoxy-D-ribose 5-phosphate <=> D-Glyceraldehyde 3-phosphate + Acetaldehyde (R01066, EC 4.1.2.4). Catalysed by deoxyribose-phosphate aldolase: DERA (138078441).
  2-Deoxy-D-ribose 5-phosphate <=> Deoxyribose. 2-Deoxy-D-ribose 5-phosphate + ADP <=> Deoxyribose + ATP (R02750, EC 2.7.1.15). Catalysed by ribokinase: RBKS.
  3-Oxoacyl-[acyl-carrier protein] <=> (3R)-3-Hydroxyacyl-[acyl-carrier protein]. (3R)-3-Hydroxyacyl-[acyl-carrier protein] + NADP+ <=> 3-Oxoacyl-[acyl-carrier protein] + NADPH + H+ (R02767, EC 1.1.1.-). Catalysed by carbonyl reductase 4 / 3-oxoacyl-[acyl-carrier protein] reductase beta subunit: CBR4.
  (3R)-3-Hydroxyacyl-[acyl-carrier protein] <=> trans-2,3-Dehydroacyl-[acyl-carrier protein]. (3R)-3-Hydroxyacyl-[acyl-carrier protein] <=> trans-2,3-Dehydroacyl-[acyl-carrier protein] + H2O (R10208, EC 4.2.1.-). Catalysed by 3-hydroxyacyl-thioester dehydratase, animal type: HTD2.
  P1,P4-Bis(5'-xanthosyl) tetraphosphate <=> XTP. P1,P4-Bis(5'-xanthosyl) tetraphosphate + H2O <=> XTP + Xanthosine 5'-phosphate (R02805, EC 3.6.1.17). Catalysed by bis(5'-nucleosidyl)-tetraphosphatase: NUDT2.
  XTP <=> Xanthosine 5'-phosphate. XTP + H2O <=> Xanthosine 5'-phosphate + Diphosphate (R02720, EC 3.6.1.66). Catalysed by XTP/dITP diphosphohydrolase: ITPA.
  21-Deoxycortisol <=> Cortisol. 21-Deoxycortisol + [Reduced NADPH---hemoprotein reductase] + Oxygen <=> Cortisol + [Oxidized NADPH---hemoprotein reductase] + H2O (R02838, EC 1.14.14.16). Catalysed by steroid 21-monooxygenase: CYP21A2.
  5-Hydroxyindoleacetaldehyde <=> Serotonin. Serotonin + H2O + Oxygen <=> 5-Hydroxyindoleacetaldehyde + Ammonia + Hydrogen peroxide (R02908, EC 1.4.3.4). Catalysed by monoamine oxidase: MAOA, MAOB.
  Pantetheine <=> Pantetheine 4'-phosphate. ATP + Pantetheine <=> ADP + Pantetheine 4'-phosphate (R02971, EC 2.7.1.33). Catalysed by type II pantothenate kinase: PANK1, 138072346, PANK2, PANK3.
  Pantetheine <=> Pantothenate. Pantetheine + H2O <=> Pantothenate + Cysteamine (R02973, EC 3.5.1.92). Catalysed by pantetheine hydrolase: 138089510, VNN2 (138089529).
  Leukotriene B4 <=> Leukotriene A4. Leukotriene A4 + H2O <=> Leukotriene B4 (R03057, EC 3.3.2.6). Catalysed by leukotriene-A4 hydrolase: LTA4H (138079294).
  Leukotriene A4 <=> 5(S)-HPETE. 5(S)-HPETE <=> Leukotriene A4 + H2O (R03058, EC 1.13.11.34). Catalysed by arachidonate 5-lipoxygenase: ALOX5 (138087133).
  5(S)-HPETE <=> Arachidonate. Arachidonate + Oxygen <=> 5(S)-HPETE (R01595, EC 1.13.11.34). Catalysed by arachidonate 5-lipoxygenase: ALOX5.
  5(S)-HPETE <=> 5(S)-HETE. 2 Glutathione + 5(S)-HPETE <=> Glutathione disulfide + 5(S)-HETE + H2O (R07034, EC 1.11.1.12). Catalysed by phospholipid-hydroperoxide glutathione peroxidase: GPX4.
  Leukotriene C4 <=> Leukotriene A4. Leukotriene A4 + Glutathione <=> Leukotriene C4 (R03059, EC 4.4.1.20). Catalysed by leukotriene-C4 synthase: LTC4S (138086532).
  3-Mercaptolactate <=> Mercaptopyruvate. 3-Mercaptolactate + NAD+ <=> Mercaptopyruvate + NADH + H+ (R03104, EC 1.1.1.27). Catalysed by L-lactate dehydrogenase: LDHB, 138082870, 138083999, LDHAL6B.
  N-Formyl-L-aspartate <=> L-Aspartate. N-Formyl-L-aspartate + H2O <=> Formate + L-Aspartate (R00526, EC 3.5.1.15). Catalysed by aspartoacylase: ASPA.
  4-Trimethylammoniobutanal <=> 4-Trimethylammoniobutanoate. 4-Trimethylammoniobutanal + NAD+ + H2O <=> 4-Trimethylammoniobutanoate + NADH + H+ (R03283, EC 1.2.1.3, 1.2.1.47). Catalysed by aldehyde dehydrogenase (NAD+): ALDH1B1, ALDH3A2, ALDH2; aldehyde dehydrogenase family 9 member A1: ALDH9A1; aldehyde dehydrogenase family 7 member A1: ALDH7A1.
  4-Trimethylammoniobutanoate <=> Carnitine. 4-Trimethylammoniobutanoate + 2-Oxoglutarate + Oxygen <=> Carnitine + Succinate + CO2 (R02397, EC 1.14.11.1). Catalysed by gamma-butyrobetaine dioxygenase: BBOX1 (138092788).
  D-myo-Inositol 1,3-bisphosphate <=> Inositol 1-phosphate. D-myo-Inositol 1,3-bisphosphate + H2O <=> Inositol 1-phosphate + Orthophosphate (R03330, EC 3.1.3.64). Catalysed by myotubularin: MTM1.
  Protein lysine <=> Procollagen 5-hydroxy-L-lysine. Protein lysine + 2-Oxoglutarate + Oxygen <=> Procollagen 5-hydroxy-L-lysine + Succinate + CO2 (R03376, EC 1.14.11.4). Catalysed by procollagen-lysine,2-oxoglutarate 5-dioxygenase 1: PLOD1 (138090153); procollagen-lysine,2-oxoglutarate 5-dioxygenase 2: PLOD2 (138092776); lysyl hydroxylase/galactosyltransferase/glucosyltransferase: PLOD3 (138075312).
  Procollagen 5-hydroxy-L-lysine <=> 5-(D-Galactosyloxy)-L-lysine-procollagen. UDP-alpha-D-galactose + Procollagen 5-hydroxy-L-lysine <=> UDP + 5-(D-Galactosyloxy)-L-lysine-procollagen (R03380, EC 2.4.1.50). Catalysed by collagen beta-1,O-galactosyltransferase: COLGALT1 (138085397), COLGALT2 (138090617); lysyl hydroxylase/galactosyltransferase/glucosyltransferase: PLOD3.
  L-Hydroxylysine <=> 5-Phosphooxy-L-lysine. GTP + L-Hydroxylysine <=> GDP + 5-Phosphooxy-L-lysine (R03378, EC 2.7.1.81). Catalysed by hydroxylysine kinase: HYKK (138095173).
  5-Phosphooxy-L-lysine <=> L-2-Aminoadipate 6-semialdehyde. 5-Phosphooxy-L-lysine + H2O <=> L-2-Aminoadipate 6-semialdehyde + Ammonia + Orthophosphate (R10270, EC 4.2.3.134). Catalysed by 5-phosphonooxy-L-lysine phospho-lyase: PHYKPL (138085143).
  1-(1-Alkenyl)-sn-glycero-3-phosphoethanolamine <=> sn-Glycero-3-phosphoethanolamine. 1-(1-Alkenyl)-sn-glycero-3-phosphoethanolamine + H2O <=> Aldehyde + sn-Glycero-3-phosphoethanolamine (R03415, EC 3.3.2.2). Catalysed by alkenylglycerophosphocholine hydrolase: TMEM86A (138084369), TMEM86B (138095755).
  N6,N6,N6-Trimethyl-L-lysine <=> (3S)-3-Hydroxy-N6,N6,N6-trimethyl-L-lysine. N6,N6,N6-Trimethyl-L-lysine + 2-Oxoglutarate + Oxygen <=> (3S)-3-Hydroxy-N6,N6,N6-trimethyl-L-lysine + Succinate + CO2 (R03451, EC 1.14.11.8). Catalysed by trimethyllysine dioxygenase: TMLHE (138071139).
  1D-myo-Inositol 3,4,5,6-tetrakisphosphate <=> 1D-myo-Inositol 1,3,4,5,6-pentakisphosphate. ATP + 1D-myo-Inositol 3,4,5,6-tetrakisphosphate <=> ADP + 1D-myo-Inositol 1,3,4,5,6-pentakisphosphate (R03479, EC 2.7.1.134). Catalysed by inositol-1,3,4-trisphosphate 5/6-kinase / inositol-tetrakisphosphate 1-kinase: ITPK1.
  Phylloquinone <=> Vitamin K1 epoxide. Phylloquinone + Oxidized dithiothreitol + H2O <=> Vitamin K1 epoxide + Dithiothreitol (R03511, EC 1.17.4.4). Catalysed by vitamin-K-epoxide reductase (warfarin-sensitive): VKORC1 (138075356), VKORC1L1 (138075556).
  Vitamin K1 epoxide <=> Phylloquinol. Gla protein + Vitamin K1 epoxide + H2O <=> Gla protein precursor + Phylloquinol + CO2 + Oxygen (R05144, EC 4.1.1.90). Catalysed by vitamin K-dependent gamma-carboxylase: GGCX (138082305).
  2-Hydroxyglutarate <=> 2-Oxoglutarate. 2-Hydroxyglutarate + FAD <=> 2-Oxoglutarate + FADH2 (R03534, EC 1.1.99.2). Catalysed by 2-hydroxyglutarate dehydrogenase: L2HGDH (138073367).
  Carbamate <=> Carbamoyl phosphate. ATP + Carbamate <=> ADP + Carbamoyl phosphate (R01395, EC 6.3.5.5). Catalysed by carbamoyl-phosphate synthase / aspartate carbamoyltransferase / dihydroorotase: CAD.
  L-Selenocysteine <=> L-Alanine + Hydrogen selenide. L-Selenocysteine + Reduced acceptor <=> Hydrogen selenide + L-Alanine + Acceptor (R03599, EC 4.4.1.16). Catalysed by selenocysteine lyase: SCLY (138072966).
  Hydrogen selenide <=> Selenophosphoric acid. ATP + Hydrogen selenide + H2O <=> AMP + Selenophosphoric acid + Orthophosphate (R03595, EC 2.7.9.3). Catalysed by selenide, water dikinase: SEPHS2 (138075875), SEPHS1 (138091017).
  Selenophosphoric acid <=> L-Selenocysteinyl-tRNA(Sec). O-Phosphoseryl-tRNA(Sec) + Selenophosphoric acid + H2O <=> L-Selenocysteinyl-tRNA(Sec) + 2 Orthophosphate (R08224, EC 2.9.1.2). Catalysed by O-phospho-L-seryl-tRNASec:L-selenocysteinyl-tRNA synthase: SEPSECS (138081948).
  (9Z,11E)-(13S)-13-Hydroperoxyoctadeca-9,11-dienoic acid <=> Linoleate. Linoleate + Oxygen <=> (9Z,11E)-(13S)-13-Hydroperoxyoctadeca-9,11-dienoic acid (R03626, EC 1.13.11.33). Catalysed by arachidonate 15-lipoxygenase: 138084752.
  Linoleate <=> Phosphatidylcholine. Phosphatidylcholine + H2O <=> 1-Acyl-sn-glycero-3-phosphocholine + Linoleate (R07064, EC 3.1.1.4). Catalysed by secretory phospholipase A2: 138076177, 138076423, 138076551, 138076603, PLA2G5, PLA2G3; phospholipase B1, membrane-associated: PLB1; cytosolic phospholipase A2: PLA2G4F, PLA2G4D, PLA2G4B, PLA2G4A, PLA2G4E; calcium-independent phospholipase A2: PLA2G6; HRAS-like suppressor 3: 138083417, 138083418.
  Glutaminyl-tRNA <=> L-Glutamine. ATP + L-Glutamine + tRNA(Gln) <=> AMP + Diphosphate + Glutaminyl-tRNA (R03652, EC 6.1.1.18). Catalysed by glutaminyl-tRNA synthetase: QARS1 (138087129).
  L-Dopachrome <=> 5,6-Dihydroxyindole-2-carboxylate (R03673, EC 5.3.3.12). Catalysed by dopachrome tautomerase: DCT (138089231).
  5,6-Dihydroxyindole-2-carboxylate <=> 5,6-Indolequinone-2-carboxylic acid. 2 5,6-Dihydroxyindole-2-carboxylate + Oxygen <=> 2 5,6-Indolequinone-2-carboxylic acid + 2 H2O (R08965, EC 1.14.18.-). Catalysed by tyrosinase-related protein 1: TYRP1 (138081132).
  5,6-Dihydroxyindole <=> Indole-5,6-quinone. 2 5,6-Dihydroxyindole + Oxygen <=> 2 Indole-5,6-quinone + 2 H2O (R04884, EC 1.14.18.1). Catalysed by tyrosinase: TYR.
  2-Dehydro-3-deoxy-L-fuconate <=> L-Fuconate. L-Fuconate <=> 2-Dehydro-3-deoxy-L-fuconate + H2O (R03688, EC 4.2.1.68). Catalysed by L-fuconate dehydratase: ENOSF1 (138097650).
  Aminoacetone <=> Methylglyoxal. Aminoacetone + H2O + Oxygen <=> Methylglyoxal + Ammonia + Hydrogen peroxide (R02529, EC 1.4.3.4). Catalysed by monoamine oxidase: MAOA, MAOB.
  Linoleoyl-CoA <=> gamma-Linolenoyl-CoA. Linoleoyl-CoA + 2 Ferrocytochrome b5 + Oxygen + 2 H+ <=> gamma-Linolenoyl-CoA + 2 Ferricytochrome b5 + 2 H2O (R03814, EC 1.14.19.3). Catalysed by acyl-CoA 6-desaturase (Delta-6 desaturase): FADS2 (138084033).
  Phylloquinone <=> Phylloquinol. Phylloquinone + NADH + H+ <=> Phylloquinol + NAD+ (R03816, EC 1.6.5.2). Catalysed by NAD(P)H dehydrogenase (quinone): NQO1.
  Tryparedoxin <=> Tryparedoxin disulfide. 2'-Deoxyribonucleoside diphosphate + Tryparedoxin disulfide + H2O <=> Ribonucleoside diphosphate + Tryparedoxin (R08363, EC 1.17.4.1). Catalysed by ribonucleoside-diphosphate reductase subunit M1: RRM1; ribonucleoside-diphosphate reductase subunit M2: RRM2, RRM2B.
  Protein lysine <=> Protein N6-methyl-L-lysine. Protein lysine + S-Adenosyl-L-methionine <=> Protein N6-methyl-L-lysine + S-Adenosyl-L-homocysteine (R03875, EC 2.1.1.354, 2.1.1.355, 2.1.1.356, 2.1.1.357, 2.1.1.359, 2.1.1.360, 2.1.1.361, 2.1.1.364, 2.1.1.367, 2.1.1.370, 2.1.1.371, 2.1.1.60). Catalysed by [histone H3]-lysine9 N-methyltransferase (ecotropic virus integration site 1 protein): MECOM (138083372); [histone H3]-lysine4 N-trimethyltransferase ASH1L: ASH1L (138072745); [histone H3]-lysine4 N-trimethyltransferase MLL1: KMT2A (138092640); [histone H3]-lysine4 N-trimethyltransferase MLL3: KMT2C (138080387); [histone H3]-lysine4 N-trimethyltransferase MLL5: KMT2E (138079821); [histone H3]-lysine9 N-trimethyltransferase SUV39H: SUV39H1 (138070949), SUV39H2 (138091572); [histone H3]-lysine9 N-trimethyltransferase EHMT: EHMT2 (138069273), EHMT1 (138092024); [histone H3]-lysine4 N-trimethyltransferase SETD1: SETD1A (138076129), SETD1B (138093490); [histone H3]-lysine36 N-trimethyltransferase: SETD2 (138087078); [histone H3]-lysine36 N-dimethyltransferase NSD2: NSD2 (138081902); [histone H3]-lysine4 N-dimethyltransferase / [histone H3]-lysine27 N-dimethyltransferase: NSD3 (138078248); [histone H3]-lysine4/36 N-trimethyltransferase SMYD: SMYD1 (138085289), SMYD2 (138090441), SMYD3 (138090510); [histone H3]-lysine79 N-trimethyltransferase: DOT1L (138085311); [histone H4]-lysine20 N-methyltransferase SETD8: KMT5A (138093673); [histone H3]-lysine27 N-trimethyltransferase EZH2: EZH2 (138080469); [histone H3]-lysine4 N-methyltransferase: SETD7 (138093466); [histone H3]-lysine9 N-trimethyltransferase PRDM2: PRDM2 (138090885); [histone H3]-lysine4 N-trimethyltransferase MLL4: KMT2B (138096646); [histone H3]-lysine36 N-dimethyltransferase NSD1: NSD1 (138085287); [histone H3]-lysine27 N-trimethyltransferase EZH1: EZH1 (138084512); [histone H3]-lysine9 N-trimethyltransferase SETDB2: SETDB2 (138089222); calmodulin-lysine N-methyltransferase: CAMKMT (138089436); [histone H4]-lysine20 N-methyltransferase PRDM6: PRDM6 (138086575); [histone H3]-lysine9 N-methyltransferase: PRDM16 (138090245).
  Protein N6-methyl-L-lysine <=> Protein N6,N6-dimethyl-L-lysine. S-Adenosyl-L-methionine + Protein N6-methyl-L-lysine <=> S-Adenosyl-L-homocysteine + Protein N6,N6-dimethyl-L-lysine (R04866, EC 2.1.1.354, 2.1.1.355, 2.1.1.356, 2.1.1.357, 2.1.1.359, 2.1.1.360, 2.1.1.362, 2.1.1.370, 2.1.1.371, 2.1.1.60). Catalysed by [histone H3]-lysine4 N-trimethyltransferase ASH1L: ASH1L; [histone H3]-lysine4 N-trimethyltransferase MLL1: KMT2A; [histone H3]-lysine4 N-trimethyltransferase MLL3: KMT2C; [histone H3]-lysine4 N-trimethyltransferase MLL5: KMT2E; [histone H3]-lysine9 N-trimethyltransferase SUV39H: SUV39H1, SUV39H2; [histone H3]-lysine9 N-trimethyltransferase EHMT: EHMT2, EHMT1; [histone H3]-lysine4 N-trimethyltransferase SETD1: SETD1A, SETD1B; [histone H3]-lysine36 N-trimethyltransferase: SETD2; [histone H3]-lysine36 N-dimethyltransferase NSD2: NSD2; [histone H3]-lysine4 N-dimethyltransferase / [histone H3]-lysine27 N-dimethyltransferase: NSD3; [histone H3]-lysine4/36 N-trimethyltransferase SMYD: SMYD1, SMYD2, SMYD3; [histone H3]-lysine79 N-trimethyltransferase: DOT1L; [histone H4]-N-methyl-L-lysine20 N-methyltransferase: KMT5B (138084749), KMT5C (138096476); [histone H3]-lysine27 N-trimethyltransferase EZH2: EZH2; [histone H3]-lysine9 N-trimethyltransferase PRDM2: PRDM2; [histone H3]-lysine4 N-trimethyltransferase MLL4: KMT2B; [histone H3]-lysine36 N-dimethyltransferase NSD1: NSD1; [histone H3]-lysine27 N-trimethyltransferase EZH1: EZH1; [histone H3]-lysine9 N-trimethyltransferase SETDB2: SETDB2; calmodulin-lysine N-methyltransferase: CAMKMT.
  Protein N6,N6-dimethyl-L-lysine <=> Protein N6,N6,N6-trimethyl-L-lysine. S-Adenosyl-L-methionine + Protein N6,N6-dimethyl-L-lysine <=> S-Adenosyl-L-homocysteine + Protein N6,N6,N6-trimethyl-L-lysine (R04867, EC 2.1.1.354, 2.1.1.355, 2.1.1.356, 2.1.1.359, 2.1.1.360, 2.1.1.366, 2.1.1.60). Catalysed by [histone H3]-lysine4 N-trimethyltransferase ASH1L: ASH1L; [histone H3]-lysine4 N-trimethyltransferase MLL1: KMT2A; [histone H3]-lysine4 N-trimethyltransferase MLL3: KMT2C; [histone H3]-lysine4 N-trimethyltransferase MLL5: KMT2E; [histone H3]-lysine9 N-trimethyltransferase SUV39H: SUV39H1, SUV39H2; [histone H3]-lysine9 N-trimethyltransferase EHMT: EHMT2, EHMT1; [histone H3]-N6,N6-dimethyl-lysine9 N-methyltransferase: SETDB1 (138074234); [histone H3]-lysine4 N-trimethyltransferase SETD1: SETD1A, SETD1B; [histone H3]-lysine36 N-trimethyltransferase: SETD2; [histone H3]-lysine36 N-dimethyltransferase NSD2: NSD2; [histone H3]-lysine4 N-dimethyltransferase / [histone H3]-lysine27 N-dimethyltransferase: NSD3; [histone H3]-lysine4/36 N-trimethyltransferase SMYD: SMYD1, SMYD2, SMYD3; [histone H3]-lysine79 N-trimethyltransferase: DOT1L; [histone H3]-lysine27 N-trimethyltransferase EZH2: EZH2; [histone H3]-lysine9 N-trimethyltransferase PRDM2: PRDM2; [histone H3]-lysine4 N-trimethyltransferase MLL4: KMT2B; [histone H3]-lysine36 N-dimethyltransferase NSD1: NSD1; [histone H3]-lysine27 N-trimethyltransferase EZH1: EZH1; [histone H3]-lysine9 N-trimethyltransferase SETDB2: SETDB2; calmodulin-lysine N-methyltransferase: CAMKMT.
  Glutaminyl-tRNA <=> L-Glutamyl-tRNA(Gln). Glutaminyl-tRNA + L-Glutamate + Orthophosphate + ADP <=> L-Glutamyl-tRNA(Gln) + L-Glutamine + ATP + H2O (R03905, EC 6.3.5.7). Catalysed by aspartyl-tRNA(Asn)/glutamyl-tRNA(Gln) amidotransferase subunit A: QRSL1 (138089710); aspartyl-tRNA(Asn)/glutamyl-tRNA(Gln) amidotransferase subunit B: GATB (138093877); aspartyl-tRNA(Asn)/glutamyl-tRNA(Gln) amidotransferase subunit C: GATC (138093775).
  Chondroitin <=> Dermatan (R04104, EC 5.1.3.19). Catalysed by chondroitin-glucuronate 5-epimerase: DSE (138089657), DSEL (138097432).
  3-Hydroxyisovaleryl-CoA <=> 3-Methylcrotonyl-CoA. 3-Hydroxyisovaleryl-CoA <=> 3-Methylcrotonyl-CoA + H2O (R04137, EC 4.2.1.17). Catalysed by enoyl-CoA hydratase: ECHS1; enoyl-CoA hydratase / 3-hydroxyacyl-CoA dehydrogenase / 3,2-trans-enoyl-CoA isomerase: EHHADH; enoyl-CoA hydratase / long-chain 3-hydroxyacyl-CoA dehydrogenase: HADHA.
  2-Acyl-1-alkyl-sn-glycero-3-phosphate <=> 1-Alkyl-2-acylglycerol. 2-Acyl-1-alkyl-sn-glycero-3-phosphate + H2O <=> 1-Alkyl-2-acylglycerol + Orthophosphate (R04162, EC 3.1.3.4). Catalysed by phospholipid phosphatase: PLPP3, PLPP2, 138086189, PLPP1.
  Globoside <=> alpha-D-Galactosyl-(1->4)-beta-D-galactosyl-(1->4)-beta-D-glucosyl-(1<->1)-ceramide. alpha-D-Galactosyl-(1->4)-beta-D-galactosyl-(1->4)-beta-D-glucosyl-(1<->1)-ceramide + N-Acetyl-D-galactosamine <=> Globoside + H2O (R04184, EC 3.2.1.52). Catalysed by hexosaminidase: HEXA, HEXB, 138094387.
  alpha-D-Galactosyl-(1->4)-beta-D-galactosyl-(1->4)-beta-D-glucosyl-(1<->1)-ceramide <=> Lactosylceramide. alpha-D-Galactosyl-(1->4)-beta-D-galactosyl-(1->4)-beta-D-glucosyl-(1<->1)-ceramide + H2O <=> D-Galactose + Lactosylceramide (R03618, EC 3.2.1.22). Catalysed by alpha-galactosidase: GLA.
  (2S,3S)-3-Hydroxy-2-methylbutanoyl-CoA <=> 2-Methylacetoacetyl-CoA. (2S,3S)-3-Hydroxy-2-methylbutanoyl-CoA + NAD+ <=> 2-Methylacetoacetyl-CoA + NADH + H+ (R04203, EC 1.1.1.178, 1.1.1.35). Catalysed by 3-hydroxyacyl-CoA dehydrogenase: HADH; enoyl-CoA hydratase / 3-hydroxyacyl-CoA dehydrogenase / 3,2-trans-enoyl-CoA isomerase: EHHADH; 3-hydroxyacyl-CoA dehydrogenase / 3-hydroxy-2-methylbutyryl-CoA dehydrogenase: HSD17B10 (138070966).
  (2S,3S)-3-Hydroxy-2-methylbutanoyl-CoA <=> 2-Methylbut-2-enoyl-CoA. (2S,3S)-3-Hydroxy-2-methylbutanoyl-CoA <=> 2-Methylbut-2-enoyl-CoA + H2O (R04204, EC 4.2.1.17). Catalysed by enoyl-CoA hydratase: ECHS1; enoyl-CoA hydratase / 3-hydroxyacyl-CoA dehydrogenase / 3,2-trans-enoyl-CoA isomerase: EHHADH; enoyl-CoA hydratase / long-chain 3-hydroxyacyl-CoA dehydrogenase: HADHA.
  2-Methylbut-2-enoyl-CoA <=> (S)-2-Methylbutanoyl-CoA. (S)-2-Methylbutanoyl-CoA + Acceptor <=> 2-Methylbut-2-enoyl-CoA + Reduced acceptor (R03172, EC 1.3.8.1, 1.3.8.5, 1.3.8.7). Catalysed by butyryl-CoA dehydrogenase: ACADS; acyl-CoA dehydrogenase: 138074323; short-chain 2-methylacyl-CoA dehydrogenase: ACADSB.
  2-Aminoethylphosphonate <=> CMP-2-aminoethylphosphonate. CTP + 2-Aminoethylphosphonate <=> Diphosphate + CMP-2-aminoethylphosphonate (R04247, EC 2.7.7.14). Catalysed by ethanolamine-phosphate cytidylyltransferase: PCYT2.
  CMP-2-aminoethylphosphonate <=> Diacylglyceryl-2-aminoethylphosphonate. CMP-2-aminoethylphosphonate + 1,2-Diacyl-sn-glycerol <=> CMP + Diacylglyceryl-2-aminoethylphosphonate (R04920, EC 2.7.8.1). Catalysed by ethanolaminephosphotransferase: SELENOI; choline/ethanolamine phosphotransferase: CEPT1.
  trans-3-Hydroxy-L-proline <=> 1-Pyrroline-2-carboxylate. trans-3-Hydroxy-L-proline <=> 1-Pyrroline-2-carboxylate + H2O (R04374, EC 4.2.1.77). Catalysed by trans-L-3-hydroxyproline dehydratase: L3HYPDH (138074237).
  1-(1-Alkenyl)-sn-glycero-3-phosphoethanolamine <=> O-1-Alk-1-enyl-2-acyl-sn-glycero-3-phosphoethanolamine. Acyl-CoA + 1-(1-Alkenyl)-sn-glycero-3-phosphoethanolamine <=> CoA + O-1-Alk-1-enyl-2-acyl-sn-glycero-3-phosphoethanolamine (R04413, EC 2.3.1.121). Catalysed by lysophospholipid acyltransferase: LPCAT4.
  O-1-Alk-1-enyl-2-acyl-sn-glycero-3-phosphoethanolamine <=> 1-Alkyl-2-acylglycerophosphoethanolamine. 1-Alkyl-2-acylglycerophosphoethanolamine + 2 Ferrocytochrome b5 + Oxygen + 2 H+ <=> O-1-Alk-1-enyl-2-acyl-sn-glycero-3-phosphoethanolamine + 2 Ferricytochrome b5 + 2 H2O (R04571, EC 1.14.19.77). Catalysed by plasmanylethanolamine desaturase: PEDS1 (138091057).
  O-1-Alk-1-enyl-2-acyl-sn-glycero-3-phosphoethanolamine <=> 1-Alkenyl-2-acylglycerol. O-1-Alk-1-enyl-2-acyl-sn-glycero-3-phosphoethanolamine + CMP <=> 1-Alkenyl-2-acylglycerol + CDP-ethanolamine (R07384, EC 2.7.8.1). Catalysed by ethanolaminephosphotransferase: SELENOI; choline/ethanolamine phosphotransferase: CEPT1.
  O-1-Alk-1-enyl-2-acyl-sn-glycero-3-phosphoethanolamine <=> 2-Acyl-1-(1-alkenyl)-sn-glycero-3-phosphate. O-1-Alk-1-enyl-2-acyl-sn-glycero-3-phosphoethanolamine + H2O <=> 2-Acyl-1-(1-alkenyl)-sn-glycero-3-phosphate + Ethanolamine (R07385, EC 3.1.4.4). Catalysed by phospholipase D1/2: PLD2, PLD1; phospholipase D3/4: PLD4, PLD3.
  Phosphatidylinositol-3,4,5-trisphosphate <=> 1-Phosphatidyl-D-myo-inositol 4,5-bisphosphate. Phosphatidylinositol-3,4,5-trisphosphate + H2O <=> 1-Phosphatidyl-D-myo-inositol 4,5-bisphosphate + Orthophosphate (R04513, EC 3.1.3.67). Catalysed by phosphatidylinositol-3,4,5-trisphosphate 3-phosphatase and dual-specificity protein phosphatase PTEN: PTEN.
  Phosphatidylinositol-3,4,5-trisphosphate <=> 1-Phosphatidyl-D-myo-inositol 4,5-bisphosphate. ATP + 1-Phosphatidyl-D-myo-inositol 4,5-bisphosphate <=> ADP + Phosphatidylinositol-3,4,5-trisphosphate (R04545, EC 2.7.1.153). Catalysed by phosphatidylinositol-4,5-bisphosphate 3-kinase catalytic subunit alpha/beta/delta: PIK3CB (138077632), PIK3CA (138078664), PIK3CD (138090579); phosphatidylinositol-4,5-bisphosphate 3-kinase catalytic subunit gamma: PIK3CG (138080129).
  D-Galactosyl-N-acetyl-D-galactosaminyl-(N-acetylneuraminyl)-D-galactosyl-D-glucosylceramide <=> N-Acetyl-D-galactosaminyl-(N-acetylneuraminyl)-D-galactosyl-D-glucosylceramide. D-Galactosyl-N-acetyl-D-galactosaminyl-(N-acetylneuraminyl)-D-galactosyl-D-glucosylceramide + H2O <=> N-Acetyl-D-galactosaminyl-(N-acetylneuraminyl)-D-galactosyl-D-glucosylceramide + D-Galactose (R04633, EC 3.2.1.23). Catalysed by beta-galactosidase: GLB1.
  N-Acetyl-D-galactosaminyl-(N-acetylneuraminyl)-D-galactosyl-D-glucosylceramide <=> GM3. N-Acetyl-D-galactosaminyl-(N-acetylneuraminyl)-D-galactosyl-D-glucosylceramide + H2O <=> GM3 + N-Acetyl-D-galactosamine (R04586, EC 3.2.1.52). Catalysed by hexosaminidase: HEXA, HEXB, 138094387.
  GM3 <=> Lactosylceramide. Lactosylceramide + N-Acetylneuraminate <=> GM3 + H2O (R03491, EC 3.2.1.18). Catalysed by sialidase-1: NEU1; sialidase-2/3/4: NEU4, NEU3, NEU2.
  17alpha,21-Dihydroxy-5beta-pregnane-3,11,20-trione <=> Cortisone. 17alpha,21-Dihydroxy-5beta-pregnane-3,11,20-trione + NADP+ <=> Cortisone + NADPH + H+ (R02893, EC 1.3.1.3). Catalysed by 3-oxo-5-beta-steroid 4-dehydrogenase: AKR1D1.
  Dihydrocortisol <=> Cortisol. Dihydrocortisol + NADP+ <=> Cortisol + NADPH + H+ (R02841, EC 1.3.1.3). Catalysed by 3-oxo-5-beta-steroid 4-dehydrogenase: AKR1D1.
  21-Deoxycortisol <=> 11beta-Hydroxyprogesterone. 21-Deoxycortisol + [Oxidized NADPH---hemoprotein reductase] + H2O <=> 11beta-Hydroxyprogesterone + [Reduced NADPH---hemoprotein reductase] + Oxygen (R04852, EC 1.14.14.19). Catalysed by steroid 17alpha-monooxygenase / 17alpha-hydroxyprogesterone deacetylase: 138070286, CYP17A1.
  5-Hydroxyindoleacetaldehyde <=> 5-Hydroxyindoleacetate. 5-Hydroxyindoleacetaldehyde + NAD+ + H2O <=> 5-Hydroxyindoleacetate + H+ + NADH (R04903, EC 1.2.1.3). Catalysed by aldehyde dehydrogenase (NAD+): ALDH1B1, ALDH3A2, ALDH2; aldehyde dehydrogenase family 9 member A1: ALDH9A1; aldehyde dehydrogenase family 7 member A1: ALDH7A1.
  5-Hydroxykynurenamine <=> 4,6-Dihydroxyquinoline. 5-Hydroxykynurenamine + H2O + Oxygen <=> 4,6-Dihydroxyquinoline + Ammonia + Hydrogen peroxide + H2O (R04908, EC 1.4.3.4). Catalysed by monoamine oxidase: MAOA, MAOB.
  5-Hydroxykynurenamine <=> 5-Hydroxykynurenine. 5-Hydroxykynurenamine + CO2 <=> 5-Hydroxykynurenine (R04909, EC 4.1.1.28). Catalysed by aromatic-L-amino-acid/L-tryptophan decarboxylase: DDC.
  Se-Methyl-L-selenocysteine <=> Methaneselenol. Se-Methyl-L-selenocysteine + H2O <=> Pyruvate + Ammonia + Methaneselenol (R09366, EC 4.4.1.1, 4.4.1.13). Catalysed by kynurenine---oxoglutarate transaminase / cysteine-S-conjugate beta-lyase / glutamine---phenylpyruvate transaminase: KYAT3, KYAT1; cystathionine gamma-lyase: CTH.
  L-Selenocystathionine <=> Selenohomocysteine. L-Selenocystathionine + H2O <=> Selenohomocysteine + Ammonia + Pyruvate (R04941, EC 4.4.1.13). Catalysed by kynurenine---oxoglutarate transaminase / cysteine-S-conjugate beta-lyase / glutamine---phenylpyruvate transaminase: KYAT3, KYAT1.
  Selenohomocysteine <=> L-Selenomethionine. Selenohomocysteine + 5-Methyltetrahydropteroyltri-L-glutamate <=> L-Selenomethionine + Tetrahydropteroyltri-L-glutamate (R09365, EC 2.1.1.13). Catalysed by 5-methyltetrahydrofolate--homocysteine methyltransferase: MTR.
  L-Selenomethionine <=> Methaneselenol. L-Selenomethionine + H2O <=> Methaneselenol + Ammonia + 2-Oxobutanoate (R04770, EC 4.4.1.1). Catalysed by cystathionine gamma-lyase: CTH.
  L-Selenomethionine <=> Selenomethionyl-tRNA(Met). ATP + L-Selenomethionine + tRNA(Met) <=> AMP + Diphosphate + Selenomethionyl-tRNA(Met) (R04773, EC 6.1.1.10). Catalysed by methionyl-tRNA synthetase: MARS2 (138076822), MARS1 (138077800).
  GA1 <=> GA2. GA1 + H2O <=> GA2 + D-Galactose (R05112, EC 3.2.1.23). Catalysed by beta-galactosidase: GLB1.
  GA2 <=> Lactosylceramide. GA2 + H2O <=> Lactosylceramide + N-Acetyl-D-galactosamine (R03492, EC 3.2.1.52). Catalysed by hexosaminidase: HEXA, HEXB, 138094387.
  trans-3-Chloroacrylic acid <=> trans-3-Chloroallyl aldehyde. trans-3-Chloroallyl aldehyde + H2O <=> trans-3-Chloroacrylic acid + 2 H+ (R05237, EC 1.2.1.3). Catalysed by aldehyde dehydrogenase (NAD+): ALDH1B1, ALDH3A2, ALDH2.
  trans-3-Chloroallyl aldehyde <=> trans-3-Chloro-2-propene-1-ol. trans-3-Chloro-2-propene-1-ol + NAD+ <=> trans-3-Chloroallyl aldehyde + NADH + H+ (R05233, EC 1.1.1.1). Catalysed by S-(hydroxymethyl)glutathione dehydrogenase / alcohol dehydrogenase: 138081741.
  cis-3-Chloroacrylic acid <=> cis-3-Chloroallyl aldehyde. cis-3-Chloroallyl aldehyde + H2O <=> cis-3-Chloroacrylic acid + 2 H+ (R05238, EC 1.2.1.3). Catalysed by aldehyde dehydrogenase (NAD+): ALDH1B1, ALDH3A2, ALDH2.
  cis-3-Chloroallyl aldehyde <=> cis-3-Chloro-2-propene-1-ol. cis-3-Chloro-2-propene-1-ol + NAD+ <=> cis-3-Chloroallyl aldehyde + NADH + H+ (R05234, EC 1.1.1.1). Catalysed by S-(hydroxymethyl)glutathione dehydrogenase / alcohol dehydrogenase: 138081741.
  Chloroacetic acid <=> Chloroacetaldehyde. Chloroacetaldehyde + NAD+ + H2O <=> Chloroacetic acid + NADH + H+ (R05286, EC 1.2.1.3). Catalysed by aldehyde dehydrogenase (NAD+): ALDH1B1, ALDH3A2, ALDH2.
  cis-2-Chloro-4-carboxymethylenebut-2-en-1,4-olide <=> 2-Chloromaleylacetate. cis-2-Chloro-4-carboxymethylenebut-2-en-1,4-olide + H2O <=> 2-Chloromaleylacetate (R05511, EC 3.1.1.45). Catalysed by carboxymethylenebutenolidase: CMBL.
  Reduced riboflavin <=> Riboflavin. Reduced riboflavin + NADP+ <=> Riboflavin + NADPH + H+ (R05707, EC 1.5.1.30). Catalysed by biliverdin reductase / flavin reductase: BLVRB.
  1-Phosphatidyl-1D-myo-inositol 3,5-bisphosphate <=> 1-Phosphatidyl-1D-myo-inositol 3-phosphate. ATP + 1-Phosphatidyl-1D-myo-inositol 3-phosphate <=> ADP + 1-Phosphatidyl-1D-myo-inositol 3,5-bisphosphate (R05802, EC 2.7.1.150). Catalysed by 1-phosphatidylinositol-3-phosphate 5-kinase: PIKFYVE (138076003).
  Sialyl-Tn antigen <=> Tn antigen. CMP-N-acetylneuraminate + Tn antigen <=> CMP + Sialyl-Tn antigen (R05911, EC 2.4.3.3). Catalysed by alpha-N-acetylgalactosaminide alpha-2,6-sialyltransferase (sialyltransferase 7A): ST6GALNAC1.
  GT1aalpha <=> GD1a. CMP-N-acetylneuraminate + GD1a <=> CMP + GT1aalpha (R05945). Catalysed by N-acetylgalactosaminide alpha-2,6-sialyltransferase (sialyltransferase 7F): ST6GALNAC6 (138079362).
  GQ1balpha <=> GT1b. CMP-N-acetylneuraminate + GT1b <=> CMP + GQ1balpha (R05951). Catalysed by N-acetylgalactosaminide alpha-2,6-sialyltransferase (sialyltransferase 7F): ST6GALNAC6.
  GD1a <=> GM1b. CMP-N-acetylneuraminate + GM1b <=> CMP + GD1a (R05959, EC 2.4.3.7). Catalysed by N-acetylgalactosaminide alpha-2,6-sialyltransferase (sialyltransferase 7C): ST6GALNAC3; N-acetylgalactosaminide alpha-2,6-sialyltransferase (sialyltransferase 7D): ST6GALNAC4; N-acetylgalactosaminide alpha-2,6-sialyltransferase (sialyltransferase 7E): ST6GALNAC5 (138074438); N-acetylgalactosaminide alpha-2,6-sialyltransferase (sialyltransferase 7F): ST6GALNAC6.
  Forssman antigen <=> Globoside. UDP-N-acetyl-D-galactosamine + Globoside <=> UDP + Forssman antigen (R05965, EC 2.4.1.88). Catalysed by globoside alpha-N-acetylgalactosaminyltransferase: GBGT1.

The pathway described above: Metabolic pathways - Capricornis sumatraensis (Sumatran serow)
KEGG pathway csum01100
